One subsystem of Generic genome-scale metabolic model of Homo sapiens (QuantitativeBiology/ai-hackathon-humangem), a genome-scale metabolic model of Homo sapiens: 233 reactions and 87 genes (part 2 of 2).

112. alcohol dehydrogenase (3alpha,7alpha-dihydroxy-5beta-cholestan-26-al), EC 1.1.1.1
   3alpha,7alpha-dihydroxy-5beta-cholestan-26-al + H+ + NADH ⇌ 5beta-cholestane-3alpha,7alpha,26-triol + NAD+  (cytosol)
   Genes: ADHFE1 or ADH6 or ADH1A or ADH7 or ADH1B or ADH5 or ADH4 or ADH1C
   Evidence: PMID 5487878, 6338006, 6379302

113. methionine synthase (cholest-5-ene-3beta,7alpha,27-triol), EC 2.1.1.13
   cholest-5-ene-3beta,7alpha,27-triol + H+ + 2 NADPH + 2 O2 → 3beta,7alpha-dihydroxy-5-cholestenoate + 3 H2O + 2 NADP+  (cytosol)
   Evidence: PMID 9660774

114. 3beta,7alpha-dihydroxy-5-cholestenoate oxidation
   3beta,7alpha-dihydroxy-5-cholestenoate + NADP+ ⇌ 7alpha-hydroxy-3-oxo-4-cholestenoic acid + H+ + NADPH  (cytosol)
   Evidence: PMID 9660774

115. cholesterol 25-hydroxylase (cholesterol), EC 1.14.99.38
   cholesterol + H+ + NADPH + O2 → 25-hydroxycholesterol + H2O + NADP+  (endoplasmic reticulum)
   Genes: CH25H
   Evidence: PMID 9852097 Closed in the default model.

116. cytochrome P450 (25-hydroxycholesterol), EC 1.14.14.29
   25-hydroxycholesterol + H+ + NADPH + O2 → cholest-5-ene-3beta,7alpha,25-triol + H2O + NADP+  (endoplasmic reticulum)
   Genes: CYP7B1
   Evidence: PMID 10588945 Closed in the default model.

117. cholest-5-ene-3beta,7alpha,25-triol:NAD+ 3-oxidoreductase, EC 1.1.1.181
   7alpha,25-dihydroxy-4-cholesten-3-one + H+ + NADH ⇌ cholest-5-ene-3beta,7alpha,25-triol + NAD+  (endoplasmic reticulum)
   Genes: HSD3B7

118. cytochrome P450 (5beta-cholestan-3alpha,7alpha,12alpha-triol), EC 1.14.14.55
   5beta-cholestan-3alpha,7alpha,12alpha-triol + H+ + NADPH + O2 → 5beta-cholestane-3alpha,7alpha,12alpha,25-tetrol + H2O + NADP+  (endoplasmic reticulum)
   Genes: CYP3A4
   Evidence: PMID 11454857, 9931427, 10706592 Closed in the default model.

119. cytochrome P450 (5beta-cholestane-3alpha,7alpha,12alpha,25-tetrol), EC 1.14.15.15
   5beta-cholestane-3alpha,7alpha,12alpha,25-tetrol + H+ + NADPH + O2 → 5beta-cholestane-3alpha,7alpha,12alpha,24s,25-pentol + H2O + NADP+  (endoplasmic reticulum)
   Genes: CYP27A1
   Evidence: PMID 11454857 Closed in the default model.

120. 3alpha,7alpha,12alpha,25-tetrahydroxy-5beta-cholestane-24-one reduction, EC 1.1.1.-
   3alpha,7alpha,12alpha,25-tetrahydroxy-5beta-cholestane-24-one + H+ + NADPH ⇌ 5beta-cholestane-3alpha,7alpha,12alpha,24s,25-pentol + NADP+  (endoplasmic reticulum)
   Genes: HSD17B14 or HSD3B7 or DHRS2 or HTATIP2 or RDH10 or MDH1B or RDH12 or CBR4 or CTBP1 or BDH2 or HSD11B1L or SDR9C7 or HSD11B2 or SDR42E2 or SDR42E1 or WWOX or AKR1C1 or ADH5 or AKR1B10 or HSD17B11 or AKR1C4 or HSD17B8 or AKR1B15 or RDH14
   Evidence: PMID 9931427, 10706592

121. cytochrome P450 (5beta-cholestane-3alpha,7alpha,12alpha,25-tetrol), EC 1.14.14.55
   5beta-cholestane-3alpha,7alpha,12alpha,25-tetrol + H+ + NADPH + O2 → 5beta-cholestane-3alpha,7alpha,12alpha,23,25-pentol + H2O + NADP+  (endoplasmic reticulum)
   Genes: CYP3A4
   Evidence: PMID 10706592, 11454857, 9931427 Closed in the default model.

122. cytochrome P450 (5beta-cholestane-3alpha,7alpha,12alpha,25-tetrol), EC 1.14.14.55
   5beta-cholestane-3alpha,7alpha,12alpha,25-tetrol + H+ + NADPH + O2 → 5beta-cholestane-3alpha,7alpha,12alpha,24r,25-pentol + H2O + NADP+  (endoplasmic reticulum)
   Genes: CYP3A4
   Evidence: PMID 11454857, 9931427, 10706592 Closed in the default model.

123. cytochrome P450 (5beta-cholestane-3alpha,7alpha,12alpha,25-tetrol), EC 1.14.14.55
   5beta-cholestane-3alpha,7alpha,12alpha,25-tetrol + H+ + NADPH + O2 → 5beta-cholestane-3alpha,7alpha,12alpha,25,27-pentol + H2O + NADP+  (endoplasmic reticulum)
   Genes: CYP3A4
   Evidence: PMID 11454857, 9931427, 10706592 Closed in the default model.

124. cytochrome P450 (cholate), EC 1.14.14.23
   cholate + H2O + NADP+ → 3alpha,12alpha-dihydroxy-5beta-cholanate + H+ + NADPH + O2  (endoplasmic reticulum)
   Genes: CYP7A1
   Evidence: PMID 12393855, 11344576 Closed in the default model.

125. cholate-CoA ligase (3alpha,12alpha-dihydroxy-5beta-cholanate), EC 6.2.1.7
   3alpha,12alpha-dihydroxy-5beta-cholanate + ATP + CoA → AMP + deoxycholoyl-CoA + PPi  (endoplasmic reticulum)
   Genes: SLC27A5 or SLC27A2
   Evidence: PMID 6639941

126. UDP-Glucuronosyltransferase (UGT) ER (deoxycholic acid), EC 2.4.1.17
   3alpha,12alpha-dihydroxy-5beta-cholanate + UDP-glucuronate → UDP + Deoxycholic acid-24glucuronide, CDA-24G  (endoplasmic reticulum)
   Genes: UGT2B7 or UGT2A1
   Evidence: PMID 23756265, 21995321 Closed in the default model.

127. UDP-Glucuronosyltransferase (UGT) ER (deoxycholic acid), EC 2.4.1.17
   3alpha,12alpha-dihydroxy-5beta-cholanate + UDP-glucuronate → UDP + Deoxycholic acid-3glucuronide, CDA-3G  (endoplasmic reticulum)
   Genes: UGT2B7 or UGT2A1
   Evidence: PMID 23756265, 21995321 Closed in the default model.

128. bile acid-CoA:amino acid N-acyltransferase (taurodeoxycholate), EC 2.3.1.65
   CoA + H+ + taurodeoxycholate → deoxycholoyl-CoA + taurine  (cytosol)
   Genes: BAAT
   Evidence: PMID 11980911, 11980911, 10884298 Closed in the default model.

129. Choloyl-CoA:glycine N-choloyltransferase, EC 2.3.1.65
   choloyl-CoA + taurine → CoA + taurocholate  (cytosol)
   Genes: BAAT
   Evidence: PMID 10884298, 12239217, 12543708, 15026425, 3741411, 6884990 Closed in the default model.

130. Taurocholic acid sulfotransferase, EC 2.8.2.14
   PAPS + taurocholate → H+ + PAP + Taurocholic acid 3-sulfate  (cytosol)
   Genes: SULT2A1
   Evidence: PMID 16949895, 19131563, 25210150 Closed in the default model.

131. 3alpha,7alpha-dihydroxy-5beta-cholanoyl-CoA:taurine N-choloyltransferase, EC 2.3.1.65
   chenodeoxycholoyl-CoA + taurine → CoA + taurochenodeoxycholate  (cytosol)
   Genes: BAAT
   Evidence: PMID 12810727, 6884990 Closed in the default model.

132. Taurochenodeoxycholic acid 6alpha-hydroxylase, EC 1.14.14.57
   NADPH + O2 + taurochenodeoxycholate → H2O + NADP+ + taurohyocholic acid  (cytosol)
   Genes: CYP3A4
   Evidence: PMID 10216279, 17263554 Closed in the default model.

133. Taurochenodeoxycholic acid sulfotransferase, EC 2.8.2.14
   PAPS + taurochenodeoxycholate → H+ + PAP + Taurochenodeoxycholic acid 3-sulfate  (cytosol)
   Genes: SULT2A1
   Evidence: PMID 16949895, 19131563, 25210150 Closed in the default model.

134. bile acid-CoA:amino acid N-acyltransferase (lithocholate), EC 6.2.1.-, 2.3.1.65
   ATP + lithocholate + taurine → AMP + H+ + PPi + taurolithocholate  (cytosol)
   Genes: BAAT
   Evidence: PMID 11980911, 11980911 Closed in the default model.

135. 3'-Phosphoadenylylsulfate:taurolithocholate sulfotransferase, EC 2.8.2.14
   PAPS + taurolithocholate → H+ + PAP + sulfotaurolithocholate  (cytosol)
   Genes: SULT2A1 Closed in the default model.

136. hypotaurine:NAD+ oxidoreductase
   H+ + NADH + taurine → H2O + hypotaurine + NAD+  (cytosol)
   Evidence: PMID 13979247, 16680556, 7295801 Closed in the default model.

137. hypotaurine to taurine conversion
   2 hypotaurine + O2 → 2 taurine  (cytosol) Closed in the default model.

138. taurine to tauro-alpha-muricholic acid conversion
   taurine + alpha-muricholoyl-CoA → CoA + H+ + tauro-alpha-muricholic acid  (cytosol)
   Evidence: PMID 12810727, 6884990

139. taurine to tauro-beta-muricholic acid conversion
   taurine + beta-muricholoyl-CoA → CoA + H+ + tauro-beta-muricholic acid  (cytosol)
   Evidence: PMID 12810727, 6884990

140. taurine to tauro-omega-muricholic acid conversion
   taurine + omega-muricholoyl-CoA → CoA + H+ + tauro-omega-muricholic acid  (cytosol)
   Evidence: PMID 12810727, 6884990

141. taurine to taurohyocholic acid conversion
   taurine + hyocholoyl-CoA → CoA + H+ + taurohyocholic acid  (cytosol)
   Evidence: PMID 12810727, 6884990

142. taurine to taurodehydrocholic acid conversion
   taurine + dehydrocholoyl-CoA → CoA + H+ + taurodehydrocholic acid  (cytosol)
   Evidence: PMID 12810727, 6884990

143. taurine to tauro-hyodeoxycholic acid conversion
   taurine + hyodeoxycholoyl-CoA → CoA + H+ + tauro-hyodeoxycholic acid  (cytosol)

144. taurine to tauroursodeoxycholate conversion
   taurine + ursodeoxycholoyl-CoA → CoA + tauroursodeoxycholate  (cytosol)

145. Transport of Bile Acid, Tauroursodeoxycholate, Active Transport
   ATP [cytosol] + H2O [cytosol] + tauroursodeoxycholate [cytosol] → ADP [cytosol] + H+ [cytosol] + Pi [cytosol] + tauroursodeoxycholate [extracellular]
   Genes: ABCB11 or ABCC3 or ABCC11
   Evidence: PMID 19498215

146. Tauroursodeoxycholic acid sulfotransferase, EC 2.8.2.14
   PAPS + tauroursodeoxycholate → H+ + PAP + Tauroursodeoxycholic acid 3-sulfate  (cytosol)
   Genes: SULT2A1
   Evidence: PMID 16949895, 19131563, 25210150 Closed in the default model.

147. Formation of Tauroursodeoxycholate
   taurine + ursodeoxycholyl-CoA → CoA + tauroursodeoxycholate  (cytosol)
   Genes: BAAT
   Evidence: PMID 11344576, 6631218 Closed in the default model.

148. bile acid-CoA:amino acid N-acyltransferase (taurodeoxycholate), EC 2.3.1.65
   CoA + H+ + taurodeoxycholate → deoxycholoyl-CoA + taurine  (peroxisome)
   Genes: BAAT
   Evidence: PMID 11980911, 11980911, 10884298 Closed in the default model.

149. bile acid-CoA:amino acid N-acyltransferase (lithocholate), EC 6.2.1.-, 2.3.1.65
   ATP + lithocholate + taurine → AMP + H+ + PPi + taurolithocholate  (peroxisome)
   Genes: BAAT
   Evidence: PMID 11980911, 11980911 Closed in the default model.

150. cytochrome P450 (lithocholate), EC 1.14.14.57
   2 H+ + lithocholate + NADPH + O2 → H2O + hyodeoxycholate + NADP+  (cytosol)
   Genes: CYP3A4 Closed in the default model.

151. cholate-CoA ligase (hyodeoxycholate), EC 6.2.1.7
   ATP + CoA + hyodeoxycholate → AMP + H+ + PPi + hyodeoxycholoyl-CoA  (cytosol)

152. hyodeoxycholoyl-CoA hydrolysis
   H2O + hyodeoxycholoyl-CoA → CoA + hyodeoxycholate  (cytosol)

153. UDP-Glucuronosyltransferase (UGT) cytosolic (hyodeoxycholic acid), EC 2.4.1.17
   hyodeoxycholate + UDP-glucuronate → H+ + UDP + Hyodeoxycholic acid-24glucuronide, HDCA-24G  (cytosol)
   Genes: UGT2A3 or UGT2A1 or UGT1A3
   Evidence: PMID 10529008, 8244999, 21995321, 23756265

154. UDP-Glucuronosyltransferase (UGT) cytosolic (hyodeoxycholic acid), EC 2.4.1.17
   hyodeoxycholate + UDP-glucuronate → H+ + UDP + Hyodeoxycholic acid-6glucuronide, HDCA-6G  (cytosol)
   Genes: UGT2A3 or UGT2B4 or UGT2B7 or UGT2A1
   Evidence: PMID 10529008, 8244999, 23756265 Closed in the default model.

155. glycine to glycohyodeoxycholic acid conversion
   glycine + hyodeoxycholoyl-CoA → CoA + H+ + glycohyodeoxycholic acid  (cytosol)

156. cytochrome P450 (lithocholate), EC 1.14.14.139
   H+ + lithocholate + NADPH + O2 → 3alpha,12alpha-dihydroxy-5beta-cholanate + H2O + NADP+  (cytosol)
   Genes: CYP8B1
   Evidence: PMID 11980911 Closed in the default model.

157. cytochrome P450 (lithocholate), EC 1.14.14.139
   H+ + lithocholate + NADPH + O2 → 3alpha,12alpha-dihydroxy-5beta-cholanate + H2O + NADP+  (endoplasmic reticulum)
   Genes: CYP8B1
   Evidence: PMID 11980911 Closed in the default model.

158. bile acid-CoA:amino acid N-acyltransferase (glycine), EC 6.2.1.-, 2.3.1.65
   ATP + glycine + lithocholate → AMP + glycolithocholate + H+ + PPi  (cytosol)
   Genes: BAAT
   Evidence: PMID 11980911, 11980911 Closed in the default model.

159. sulfotransferase (glycolithocholate), EC 2.8.2.14
   glycolithocholate + PAPS → H+ + PAP + sulfoglycolithocholate  (cytosol)
   Genes: SULT2A1 Closed in the default model.

160. bile acid-CoA:amino acid N-acyltransferase (glycine), EC 6.2.1.-, 2.3.1.65
   ATP + glycine + lithocholate → AMP + glycolithocholate + H+ + PPi  (peroxisome)
   Genes: BAAT
   Evidence: PMID 11980911, 11980911 Closed in the default model.

161. Steroid Delta-Isomerase, EC 5.3.3.1
   7alpha-hydroxycholesterol + NAD+ ⇌ 7alpha-hydroxycholest-4-en-3-one + H+ + NADH  (cytosol)
   Evidence: PMID 10599696, 11067870, 11454857, 1401999

162. 7alpha-Hydroxy-5beta-cholestan-3-one:NADP+ delta4-oxidoreductase, EC 1.3.1.3, 1.3.99.6
   7alpha-hydroxycholest-4-en-3-one + H+ + NADPH → 7alpha-hydroxy-5beta-cholestan-3-one + NADP+  (cytosol)
   Genes: AKR1D1
   Evidence: PMID 7508385 Closed in the default model.

163. 3alpha,7alpha-Dihydroxy-5beta-cholestane:NADP+ oxidoreductase (B-specific), EC 1.1.1.213, 1.1.1.50
   7alpha-hydroxy-5beta-cholestan-3-one + H+ + NADPH → 5beta-cholestane-3alpha,7alpha-diol + NADP+  (cytosol)
   Genes: AKR1C2 or AKR1C1 or AKR1C3 or AKR1C4
   Evidence: PMID 1554355, 1591235, 3459552

164. cytochrome P450 (5beta-cholestane-3alpha,7alpha-diol), EC 1.14.15.15
   5beta-cholestane-3alpha,7alpha-diol + H+ + NADPH + O2 → 5beta-cholestane-3alpha,7alpha,26-triol + H2O + NADP+  (cytosol)
   Genes: CYP27A1
   Evidence: PMID 1708392, 2019602, 9660774 Closed in the default model.

165. alcohol dehydrogenase (5beta-cholestane-3alpha,7alpha-diol), EC 1.1.1.1
   5beta-cholestane-3alpha,7alpha-diol + H+ + NADPH + O2 → 5beta-cholestane-3alpha,7alpha,27-triol + H2O + NADP+  (cytosol)
   Evidence: PMID 11454857

166. N(1)-acetylpolyamine oxidase (5beta-cholestane-3alpha,7alpha,27-triol), EC 1.5.3.13, 1.5.3.14, 1.5.3.15, 1.5.3.16, 1.5.3.17
   5beta-cholestane-3alpha,7alpha,27-triol + NAD+ ⇌ 3alpha,7alpha-dihydroxy-5beta-cholestan-26-al + H+ + NADH  (cytosol)
   Evidence: PMID 9660774

167. 3alpha,7alpha-Dihydroxy-5beta-cholestan-26-al:NAD+ oxidoreductase, EC 1.2.1.3
   3alpha,7alpha-dihydroxy-5beta-cholestan-26-al + H2O + NAD+ ⇌ 3alpha,7alpha-dihydroxy-5beta-cholestanate + 2 H+ + NADH  (cytosol)
   Genes: ALDH3A2 or ALDH2 or ALDH1B1 or ALDH9A1 or ALDH7A1
   Evidence: PMID 11182138, 8155713, 9538213

168. 3alpha,7alpha-dihydroxy-5beta-cholestanate:CoA ligase (AMP-forming), EC 6.2.1.28, 6.2.1.7
   3alpha,7alpha-dihydroxy-5beta-cholestanate + ATP + CoA → 25(R)DHCA-CoA + AMP + PPi  (cytosol)
   Genes: SLC27A5 or SLC27A2
   Evidence: PMID 10479480, 10749848, 11980911

169. propionyl-CoA C2-trimethyltridecanoyltransferase, EC 2.3.1.176
   25(R)DHCA-CoA + CoA + O2 → chenodeoxycholoyl-CoA + H2O + propanoyl-CoA  (cytosol)
   Evidence: PMID 10706581

170. chenodeoxycholoyl-CoA hydrolase, EC 3.1.2.2
   chenodeoxycholoyl-CoA + H2O → chenodiol + CoA + H+  (cytosol)
   Genes: ACOT4 or ACOT8 or BAAT
   Evidence: PMID 11673457, 11454857, 10944470, 10817395

171. chenodeoxycholate:CoA ligase (AMP-forming), EC 6.2.1.7
   ATP + chenodiol + CoA → AMP + chenodeoxycholoyl-CoA + PPi  (cytosol)
   Genes: SLC27A5
   Evidence: PMID 10749848, 10884298, 15026425, 438652, 6173037

172. 3alpha,7alpha-dihydroxy-5beta-cholanoyl-CoA:glycine N-choloyltransferase, EC 2.3.1.65
   chenodeoxycholoyl-CoA + glycine → CoA + glycochenodeoxycholate  (cytosol)
   Genes: BAAT
   Evidence: PMID 12810727, 6884990 Closed in the default model.

173. Glycochenodeoxycholic acid sulfotransferase, EC 2.8.2.14
   glycochenodeoxycholate + PAPS → H+ + PAP + Glycochenodeoxycholic acid 3-sulfate  (cytosol)
   Genes: SULT2A1
   Evidence: PMID 16949895, 19131563, 25210150 Closed in the default model.

174. sulfotransferase (chenodiol), EC 2.8.2.14
   chenodiol + PAPS → H+ + PAP + sulfochenodeoxycholate  (cytosol)
   Genes: SULT2A1
   Evidence: PMID 19131563, 16949895 Closed in the default model.

175. steroid sulfatase (sulfochenodeoxycholate), EC 3.1.6.2
   H2O + sulfochenodeoxycholate → chenodiol + H+ + sulfate  (cytosol)
   Genes: STS
   Evidence: PMID 1606923, 10049998

176. Formation of 7-Ketolithocholate
   chenodiol + H+ + NADPH + O2 → 2 H2O + NADP+ + 7-Ketolithocholate  (cytosol)
   Evidence: PMID 11344576, 6631218

177. Formation of Ursodeoxycholate
   H+ + NADPH + 7-Ketolithocholate → NADP+ + ursodeoxycholate  (cytosol)
   Evidence: PMID 11344576, 6631218

178. ursodeoxycholate activation
   ATP + CoA + ursodeoxycholate → AMP + PPi + ursodeoxycholoyl-CoA  (cytosol)

179. ursodeoxycholoyl-CoA hydrolysis
   H2O + ursodeoxycholoyl-CoA → CoA + H+ + ursodeoxycholate  (cytosol)

180. Formation of Ursodeoxycholyl Coa
   ATP + CoA + ursodeoxycholate → AMP + PPi + ursodeoxycholyl-CoA  (cytosol)
   Evidence: PMID 11344576, 6631218

181. Formation of Glycoursodeoxycholate
   glycine + ursodeoxycholyl-CoA → CoA + glycoursodeoxycholate  (cytosol)
   Genes: BAAT
   Evidence: PMID 11344576, 6631218 Closed in the default model.

182. Transport of Bile Acid, Glycoursodeoxycholate, Active Transport
   ATP [cytosol] + glycoursodeoxycholate [cytosol] + H2O [cytosol] → ADP [cytosol] + glycoursodeoxycholate [extracellular] + H+ [cytosol] + Pi [cytosol]
   Genes: ABCB11 or ABCC3 or ABCC11
   Evidence: PMID 19498215

183. Glycoursodeoxycholic acid sulfotransferase, EC 2.8.2.14
   glycoursodeoxycholate + PAPS → H+ + PAP + Glycoursodeoxycholic acid 3-sulfate  (cytosol)
   Genes: SULT2A1
   Evidence: PMID 16949895, 19131563, 25210150 Closed in the default model.

184. Ursodeoxycholic acid sulfotransferase, EC 2.8.2.14
   PAPS + ursodeoxycholate → H+ + PAP + Ursodeoxycholic acid 3-sulfate  (cytosol)
   Genes: SULT2A1
   Evidence: PMID 16949895, 19131563, 25210150 Closed in the default model.

185. glycine to glycoursodeoxycholate conversion
   glycine + ursodeoxycholoyl-CoA → CoA + glycoursodeoxycholate  (cytosol)

186. 3-dehydro-chenodehydroxycholic acid formation, EC 1.14.14.57
   chenodiol + H+ + NADPH + O2 → 2 H2O + NADP+ + 3-dehydrochenodeoxycholic acid  (cytosol)
   Genes: CYP3A4
   Evidence: PMID 15708356, 17263554 Closed in the default model.

187. UDP-Glucuronosyltransferase (UGT) cytosolic (chenodeoxycholic acid), EC 2.4.1.17
   chenodiol + UDP-glucuronate → UDP + Chenodeoxycholic acid-24glucuronide, CDCA-24G  (cytosol)
   Genes: UGT2A3 or UGT2A1 or UGT1A3
   Evidence: PMID 17058234, 23756265, 25210150

188. UDP-Glucuronosyltransferase (UGT) cytosolic (chenodeoxycholic acid), EC 2.4.1.17
   chenodiol + UDP-glucuronate → UDP + Chenodeoxycholic acid-3glucuronide, CDCA-3G  (cytosol)
   Genes: UGT2A3 or UGT2B7 or UGT2A1
   Evidence: PMID 17058234, 23756265, 25210150, 16749861, 10529008 Closed in the default model.

189. Chenodeoxycholic acid 6alpha-hydroxylase, EC 1.14.14.57
   chenodiol + H+ + NADPH + O2 → H2O + NADP+ + hyocholic acid  (cytosol)
   Genes: CYP3A4
   Evidence: PMID 10216279, 17263554 Closed in the default model.

190. cholate-CoA ligase (hyocholic acid), EC 6.2.1.7
   ATP + CoA + hyocholic acid → AMP + PPi + hyocholoyl-CoA  (cytosol)
   Evidence: PMID 12810727, 6884990

191. hyocholoyl-CoA hydrolysis
   H2O + hyocholoyl-CoA → CoA + H+ + hyocholic acid  (cytosol)
   Evidence: PMID 12810727, 6884990

192. UDP-Glucuronosyltransferase (UGT) cytosolic (hyocholic acid), EC 2.4.1.17
   UDP-glucuronate + hyocholic acid → UDP + Hyocholic acid-24glucuronide, HCA-24G  (cytosol)
   Genes: UGT2A3 or UGT2B7 or UGT2A1
   Evidence: PMID 10529008, 8244999, 21995321, 23756265 Closed in the default model.

193. UDP-Glucuronosyltransferase (UGT) cytosolic (hyocholic acid), EC 2.4.1.17
   UDP-glucuronate + hyocholic acid → UDP + Hyocholic acid-6glucuronide, HCA-6G  (cytosol)
   Genes: UGT2B4 or UGT2B7
   Evidence: PMID 10529008, 8244999, 23756265 Closed in the default model.

194. glycine to glycohyocholic acid conversion
   glycine + hyocholoyl-CoA → CoA + H+ + glycohyocholic acid  (cytosol)
   Evidence: PMID 12810727, 6884990

195. Delta(3)-Delta(2)-enoyl-CoA isomerase, EC 5.3.3.8
   3alpha,7alpha-dihydroxy-5beta-cholestan-26-al + H2O + NADP+ ⇌ 3alpha,7alpha-dihydroxy-5beta-cholestanate + 2 H+ + NADPH  (cytosol)
   Evidence: PMID 9660774

196. 3alpha,7alpha-Dihydroxy-5beta-cholestane:NAD+ oxidoreductase (B-specific), EC 1.1.1.50
   7alpha-hydroxy-5beta-cholestan-3-one + H+ + NADH → 5beta-cholestane-3alpha,7alpha-diol + NAD+  (cytosol)
   Genes: AKR1C4
   Evidence: PMID 1554355, 1591235, 3459552 Closed in the default model.

197. steroid Delta-isomerase (26-hydroxycholesterol), EC 5.3.3.1
   26-hydroxycholesterol + NADP+ ⇌ 3beta-hydroxy-5-cholestenal + H+ + NADPH  (cytosol)
   Evidence: PMID 9660774

198. quinine 3-monooxygenase (3beta-hydroxy-5-cholestenal), EC 1.14.14.55
   3beta-hydroxy-5-cholestenal + H2O + NADP+ ⇌ 3beta-hydroxy-5-cholestene-27-oate + 2 H+ + NADPH  (cytosol)
   Evidence: PMID 9660774

199. 3beta-hydroxy-5-cholestene-27-oate hydroxylation
   3beta-hydroxy-5-cholestene-27-oate + H+ + NADPH + O2 → 3beta,7alpha-dihydroxy-5-cholestenoate + H2O + NADP+  (cytosol)
   Evidence: PMID 9660774

200. propionyl-CoA C2-trimethyltridecanoyltransferase, EC 2.3.1.176
   25(R)DHCA-CoA + CoA + O2 ⇌ chenodeoxycholoyl-CoA + H2O + propanoyl-CoA  (mitochondria)
   Genes: SCP2
   Evidence: PMID 10706581

201. palmitoyl-CoA hydrolase, EC 3.1.2.2
   chenodeoxycholoyl-CoA + H2O ⇌ chenodiol + CoA + H+  (mitochondria)
   Genes: ACOT7 or ACOT2
   Evidence: PMID 10817395, 10944470, 11454857, 11673457

202. palmitoyl-CoA hydrolase (propanoyl-CoA), EC 3.1.2.2
   H2O + propanoyl-CoA → CoA + H+ + propanoate  (mitochondria)
   Genes: ACOT7 or ACOT2 or BAAT or ACOT4 or ACOT1 or ACOT6 or ACOT9
   Evidence: PMID 11013297, 11013297

203. peroxidase (5beta-cholestane-3alpha,7alpha,12alpha,24s,25-pentol), EC 1.11.1.7
   5beta-cholestane-3alpha,7alpha,12alpha,24s,25-pentol + NADP+ ⇌ 3alpha,7alpha,12alpha,25-tetrahydroxy-5beta-cholestane-24-one + H+ + NADPH  (cytosol)
   Evidence: PMID 10706592, 9931427

204. Aldehyde Dehydrogenase (NAD+), EC 1.2.1.3
   3alpha,7alpha,12alpha-trihydroxy-5beta-cholestanate + 2 H+ + NADH ⇌ (25R)-3alpha,7alpha,12alpha-trihydroxy-5beta-cholestan-26-al + H2O + NAD+  (endoplasmic reticulum)
   Genes: ALDH3A2 or ALDH3A1
   Evidence: PMID 1591235

205. L-Cysteine:oxygen oxidoreductase, EC 1.13.11.20
   cysteine + O2 → 3-sulfinoalanine + 2 H+  (cytosol)
   Genes: CDO1
   Evidence: PMID 7524679 Closed in the default model.

206. 3-sulfino-L-alanine carboxy-lyase, EC 4.1.1.15, 4.1.1.29
   3-sulfinoalanine + 2 H+ → CO2 + hypotaurine  (cytosol)
   Genes: GAD1 or CSAD
   Evidence: PMID 1516767, 6128735, 6956856

207. 3-sulfinoalanine to L-cysteate conversion
   2 3-sulfinoalanine + 2 H+ + O2 → 2 L-cysteate  (cytosol)

208. 3-sulfo-L-alanine carboxy-lyase (taurine-forming), EC 4.1.1.15, 4.1.1.29
   H+ + L-cysteate → CO2 + taurine  (cytosol)
   Genes: CSAD

209. Cysteamine:oxygen oxidoreductase, EC 1.13.11.19
   cysteamine + O2 → H+ + hypotaurine  (cytosol)
   Genes: ADO
   Evidence: PMID 17153586, 17581819, 3657558

210. 3-sulfinoalanine to L-cysteate conversion
   2 3-sulfinoalanine + 2 H+ + O2 → 2 L-cysteate  (mitochondria)

211. 3-dehydro-lithocholic acid formation, EC 1.14.14.57
   H+ + lithocholate + NADPH + O2 → 2 H2O + NADP+ + 3-dehydro-Lithocholate  (cytosol)
   Genes: CYP3A4
   Evidence: PMID 15708356, 17263554 Closed in the default model.

212. UDP-Glucuronosyltransferase (UGT) (cholic acid), EC 2.4.1.17
   cholate + UDP-glucuronate → UDP + Cholic acid-24glucuronide, CA-24G  (endoplasmic reticulum)
   Genes: UGT2A1
   Evidence: PMID 10529008, 8244999, 21995321, 23756265 Closed in the default model.

213. UDP-Glucuronosyltransferase (UGT) (chenodeoxycholic acid), EC 2.4.1.17
   chenodiol + UDP-glucuronate → UDP + Chenodeoxycholic acid-24glucuronide, CDCA-24G  (endoplasmic reticulum)
   Genes: UGT2A3 or UGT2A1 or UGT1A3
   Evidence: PMID 17058234, 23756265, 25210150

214. UDP-Glucuronosyltransferase (UGT) ER (chenodeoxycholic acid), EC 2.4.1.17
   chenodiol + UDP-glucuronate → UDP + Chenodeoxycholic acid-3glucuronide, CDCA-3G  (endoplasmic reticulum)
   Genes: UGT2A3 or UGT2B7 or UGT2A1
   Evidence: PMID 17058234, 23756265, 25210150, 16749861, 10529008 Closed in the default model.

215. UDP-Glucuronosyltransferase (UGT) (hyocholic acid), EC 2.4.1.17
   UDP-glucuronate + hyocholic acid → UDP + Hyocholic acid-24glucuronide, HCA-24G  (endoplasmic reticulum)
   Genes: UGT2A3 or UGT2B7 or UGT2A1
   Evidence: PMID 10529008, 8244999, 21995321, 23756265 Closed in the default model.

216. UDP-Glucuronosyltransferase (UGT) ER (hyocholic acid), EC 2.4.1.17
   UDP-glucuronate + hyocholic acid → UDP + Hyocholic acid-6glucuronide, HCA-6G  (endoplasmic reticulum)
   Genes: UGT2B4 or UGT2B7
   Evidence: PMID 10529008, 8244999, 23756265 Closed in the default model.

217. UDP-Glucuronosyltransferase (UGT) (hyodeoxycholic acid), EC 2.4.1.17
   hyodeoxycholate + UDP-glucuronate → H+ + UDP + Hyodeoxycholic acid-24glucuronide, HDCA-24G  (endoplasmic reticulum)
   Genes: UGT2A3 or UGT2A1 or UGT1A3
   Evidence: PMID 10529008, 8244999, 21995321, 23756265

218. UDP-Glucuronosyltransferase (UGT) ER (hyodeoxycholic acid), EC 2.4.1.17
   hyodeoxycholate + UDP-glucuronate → H+ + UDP + Hyodeoxycholic acid-6glucuronide, HDCA-6G  (endoplasmic reticulum)
   Genes: UGT2A3 or UGT2B4 or UGT2B7 or UGT2A1
   Evidence: PMID 10529008, 8244999, 23756265 Closed in the default model.

219. UDP-Glucuronosyltransferase (UGT) cytosolic (lithocholic acid), EC 2.4.1.17
   lithocholate + UDP-glucuronate → UDP + Lithocholic acid-24glucuronide, CDCA-24G  (cytosol)
   Genes: UGT2A3 or UGT2B7 or UGT2A1 or UGT1A3
   Evidence: PMID 17058234, 23756265, 25210150

220. UDP-Glucuronosyltransferase (UGT) ER (lithocholic acid), EC 2.4.1.17
   lithocholate + UDP-glucuronate → UDP + Lithocholic acid-24glucuronide, CDCA-24G  (endoplasmic reticulum)
   Genes: UGT2A3 or UGT2B7 or UGT2A1 or UGT1A3
   Evidence: PMID 17058234, 23756265, 25210150

221. UDP-Glucuronosyltransferase (UGT) cytosolic (lithocholic acid), EC 2.4.1.17
   lithocholate + UDP-glucuronate → UDP + Lithocholic acid-3glucuronide, CDCA-3G  (cytosol)
   Genes: UGT2A3 or UGT2B7 or UGT2A1
   Evidence: PMID 17058234, 23756265, 25210150, 16749861, 10529008, 21995321 Closed in the default model.

222. UDP-Glucuronosyltransferase (UGT) ER (lithocholic acid), EC 2.4.1.17
   lithocholate + UDP-glucuronate → UDP + Lithocholic acid-3glucuronide, CDCA-3G  (endoplasmic reticulum)
   Genes: UGT2A3 or UGT2B7 or UGT2A1
   Evidence: PMID 17058234, 23756265, 25210150, 16749861, 10529008, 21995321 Closed in the default model.

223. Lithocholic acid sulfotransferase, EC 2.8.2.14
   lithocholate + PAPS → H+ + PAP + Lithocholic acid 3-sulfate  (cytosol)
   Genes: SULT2A1
   Evidence: PMID 16949895, 19131563, 25210150 Closed in the default model.

224. Taurodeoxycholic acid sulfotransferase, EC 2.8.2.14
   PAPS + taurodeoxycholate → H+ + PAP + Taurodeoxycholic acid 3-sulfate  (cytosol)
   Genes: SULT2A1
   Evidence: PMID 16949895, 19131563, 25210150 Closed in the default model.

225. alpha-muricholic acid activation
   ATP + CoA + alpha-muricholic acid → AMP + PPi + alpha-muricholoyl-CoA  (cytosol)
   Evidence: PMID 17404808, 19498215

226. alpha-muricholoyl-CoA hydrolysis
   H2O + alpha-muricholoyl-CoA → CoA + H+ + alpha-muricholic acid  (cytosol)
   Evidence: PMID 12810727, 6884990

227. cholate-CoA ligase (beta-muricholic acid), EC 6.2.1.7
   ATP + CoA + beta-muricholic acid → AMP + PPi + beta-muricholoyl-CoA  (cytosol)
   Evidence: PMID 12810727, 6884990

228. beta-muricholoyl-CoA hydrolysis
   H2O + beta-muricholoyl-CoA → CoA + H+ + beta-muricholic acid  (cytosol)
   Evidence: PMID 12810727, 6884990

229. cholate-CoA ligase (omega-muricholic acid), EC 6.2.1.7
   ATP + CoA + omega-muricholic acid → AMP + PPi + omega-muricholoyl-CoA  (cytosol)
   Evidence: PMID 12810727, 6884990

230. omega-muricholoyl-CoA hydrolysis
   H2O + omega-muricholoyl-CoA → CoA + H+ + omega-muricholic acid  (cytosol)
   Evidence: PMID 12810727, 6884990

231. cholate-CoA ligase (dehydrocholic acid), EC 6.2.1.7
   ATP + CoA + dehydrocholic acid → AMP + PPi + dehydrocholoyl-CoA  (cytosol)
   Evidence: PMID 12810727, 6884990

232. dehydrocholoyl-CoA hydrolysis
   H2O + dehydrocholoyl-CoA → CoA + H+ + dehydrocholic acid  (cytosol)
   Evidence: PMID 12810727, 6884990

233. glycine to glycodehydrocholic acid conversion
   glycine + dehydrocholoyl-CoA → CoA + H+ + glycodehydrocholic acid  (cytosol)
   Evidence: PMID 12810727, 6884990

Subsystem: Bile acid biosynthesis